698958.3 (emmamglass/bacterialvaginosis_interactions): Starch and sucrose metabolism
Organism: Gardnerella pickettii 00703Bmash
12 reactions and 13 genes.
The model file names no subsystems; reactions are grouped by the subsystem or pathway that their identifiers have in BiGG, VMH, KEGG or MetaCyc, so a group may be only a fragment of its pathway.
The model names genes by KEGG entries, such as gvg:HMPREF0421_20237. These are probably homologs, not this organism's own genes.

1. 1,4-alpha-D-Glucan:orthophosphate alpha-D-glucosyltransferase (rxn31426_c), EC 2.4.1.1
   Amylose + Glucose-1-phosphate <=> Phosphate + Starch  (cytosol)
   Genes: gvg:HMPREF0421_20237 or gvg:HMPREF0421_21227 or gvh:HMPREF9231_1311 or gva:HMPREF0424_0610 or gvg:HMPREF0421_21288 or cpf:CPF_1087 or gvh:HMPREF9231_0024

2. beta-D-Glucose 1-phosphate 1,6-phosphomutase (rxn01967_c), EC 5.4.2.6
   beta-D-Glucose 1-phosphate <=> beta-D-Glucose 6-phosphate  (cytosol)
   Genes: aarg:Aargi30884_05980

3. maltose glucohydrolase (rxn32595_c), EC 3.2.1.20
   Maltose + H2O <=> 2 ALPHA-D-GLUCOSE  (cytosol)
   Genes: gwc:GWCH70_0704

4. R06088 (rxn28256_c), EC 3.2.1.20, 3.2.1.26, 3.2.1.48
   H2O + Sucrose <=> FRUCTOSE + ALPHA-D-GLUCOSE  (cytosol)
   Genes: gwc:GWCH70_0704

5. Isomaltose 6-alpha-D-glucanohydrolase (rxn15233_c), EC 3.2.1.10
   Brachiose + H2O <=> beta-D-Glucose + ALPHA-D-GLUCOSE  (cytosol)
   Genes: gvh:HMPREF9231_0082

6. Cellobiose Glucohydrolase (rxn33580_c), EC 3.2.1.21
   CELB + H2O <=> 2 beta-D-Glucose  (cytosol)
   Genes: now:GBF35_11770

7. 1,4-beta-D-Glucan glucohydrolase (rxn15427_c), EC 3.2.1.74
   H2O + Cellopentaose <=> beta-D-Glucose + Cellotetraose  (cytosol)

8. 1,4-beta-D-Glucan glucohydrolase (rxn15523_c), EC 3.2.1.74
   Cellohexaose + H2O <=> Cellopentaose + ALPHA-D-GLUCOSE  (cytosol)

9. 1,4-beta-D-Glucan glucohydrolase (rxn15521_c), EC 3.2.1.74
   H2O + Celloheptaose <=> Cellohexaose + ALPHA-D-GLUCOSE  (cytosol)

10. Hexokinase (rxn38344_c), EC 2.7.1.1, 2.7.1.4
   ATP + FRUCTOSE <=> ADP + H+ + 6-O-phosphonato-beta-D-fructofuranose  (cytosol)
   Genes: gvh:HMPREF9231_0350

11. Maltose alpha-D-glucosylmutase (rxn15226_c), EC 5.4.99.16
   Maltose <=> TRHL  (cytosol)
   Genes: gvh:HMPREF9231_1307

12. D-Glucoside glucohydrolase (rxn06403_c), EC 3.2.1.21
   D-Glucoside + H2O <=> ROH + D-Glucose  (cytosol)
   Genes: now:GBF35_11770